Monobactam biosynthesis - Paenibacillus sp. M2
KEGG pathway pamz00261
Organism: Paenibacillus sp. M2 (Prokaryotes > Bacteria > Bacilli > Paenibacillus)
Derived from the reference map by orthology, which does not show that the pathway is active here.
Only part of this genome's gene assignments is listed here.
Class: Metabolism > Biosynthesis of other secondary metabolites

Genes:
* asd (ACETMN_14065): aspartate-semialdehyde dehydrogenase [K00133; EC 1.2.1.11]
